One subsystem of iCN718 strain model 470.2672, a genome-scale metabolic model of Acinetobacter baumannii strain 470.2672: 11 reactions and 11 genes.

reaction | equation | compartment | EC | gene rule | PMID
Cystathionine b-lyase | L-Cystathionine + H2O -> L-Homocysteine + Ammonium + Pyruvate | cytosol | 4.4.1.8 | ABAYE0405 | -
Methionine synthase | 5-Methyltetrahydrofolate + L-Homocysteine <-> H+ + L-Methionine + 5,6,7,8-Tetrahydrofolate | cytosol | 2.1.1.13 | ABAYE2822 | -
Methionyl-tRNA synthetase | ATP C10H12N5O13P3 + L-Methionine + TRNA(Met) -> AMP C10H12N5O7P + L-Methionyl-tRNA (Met) + Diphosphate | cytosol | 6.1.1.10 | metG | -
Methionyl-tRNA formyltransferase | 10-Formyltetrahydrofolate + L-Methionyl-tRNA (Met) -> N-Formylmethionyl-tRNA + H+ + 5,6,7,8-Tetrahydrofolate | cytosol | 2.1.2.9 | ABAYE0022 | -
Methionine adenosyltransferase | ATP C10H12N5O13P3 + H2O + L-Methionine -> S-Adenosyl-L-methionine + Phosphate + Diphosphate | cytosol | 2.5.1.6 | ABAYE2118 | -
MS_1 | H+ + L-Homocysteine + 5 Methyltetrahydropteroyltri L glutamate C25H36N8O12 <-> Tetrahydropteroyltri L glutamate C24H34N8O12 + L-Methionine | cytosol | - | glyA | -
O succinylhomoserine lyase  H2S | Hydrogen sulfide + O-Succinyl-L-homoserine <-> L-Homocysteine + Succinate | cytosol | 2.5.1.-, 2.5.1.48 | ABAYE1970 | -
O-aceytlhomoserine thiol lyase | O Acetyl L homoserine C6H11NO4 + Hydrogen sulfide <-> Acetate + L-Homocysteine | cytosol | - | ABAYE0264 | -
HCYSS2 | O Acetyl L homoserine C6H11NO4 + Reduced thioredoxin + Thiosulfate <-> Acetate + H+ + L-Homocysteine + Sulfite + Oxidized thioredoxin | cytosol | - | ABAYE0264 | -
S-adenosylhomocysteine nucleosidase | S-Adenosyl-L-homocysteine + H2O <-> Adenine + S-Ribosyl-L-homocysteine | cytosol | 3.2.2.9 | ABAYE3028 or ABAYE3846 | -
Homoserine O trans acetylase | Acetyl-CoA + L-Homoserine <-> O Acetyl L homoserine C6H11NO4 + CoA | cytosol | 2.3.1.31 | ABAYE3293 | -

Genes: ABAYE0405, ABAYE2822, metG, ABAYE0022, ABAYE2118, ABAYE3028, ABAYE3846, ABAYE3293, ABAYE1970, ABAYE0264, glyA

Subsystem: Methionine metabolism